Organism: Mus musculus
Category: Metabolic

Steps:
1. NADH + Dihydroxyacetone phosphate + Hydrogen Ion => NAD + Glycerol 3-phosphate; catalysed by Glycerol-3-phosphate dehydrogenase [NAD(+)], cytoplasmic (Gpd1)
2. Isoheneicosanoyl-CoA + Glycerol 3-phosphate => Coenzyme A + LPA(i-21:0/0:0); catalysed by Glycerol-3-phosphate acyltransferase 1, mitochondrial (Gpam)
3. Transport: LPA(i-21:0/0:0) [Mitochondrial Outer Membrane] => LPA(i-21:0/0:0) [Endoplasmic Reticulum Membrane]
4. Stearoyl-CoA + LPA(i-21:0/0:0) => Coenzyme A + PA(i-21:0/18:0); catalysed by 1-acyl-sn-glycerol-3-phosphate acyltransferase beta (Agpat2)
5. Water + PA(i-21:0/18:0) => DG(i-21:0/18:0/0:0) + Phosphate; catalysed by Phosphatidate phosphatase LPIN1 (Lpin1)
6. Stearoyl-CoA + DG(i-21:0/18:0/0:0) => Coenzyme A + TG(i-21:0/18:0/18:0); catalysed by Diacylglycerol O-acyltransferase 1 (Dgat1)

Linked pathways:
Glycolysis via Dihydroxyacetone phosphate

Proteins:
Diacylglycerol O-acyltransferase 1 (Dgat1, Q9Z2A7); Glycerol-3-phosphate acyltransferase 1, mitochondrial (Gpam, Q61586); Phosphatidate phosphatase LPIN1 (Lpin1, Q91ZP3); 1-acyl-sn-glycerol-3-phosphate acyltransferase beta (Agpat2, Q8K3K7); Glycerol-3-phosphate dehydrogenase [NAD(+)], cytoplasmic (Gpd1, P13707)

Metabolites:
Coenzyme A; DG(i-21:0/18:0/0:0); Dihydroxyacetone phosphate; Glycerol 3-phosphate; Hydrogen Ion; Isoheneicosanoyl-CoA; LPA(i-21:0/0:0); NAD; NADH; PA(i-21:0/18:0); Phosphate; Stearoyl-CoA; TG(i-21:0/18:0/18:0); Water

Description:
A triglyceride (TG, triacylglycerol, TAG, or triacylglyceride) is an ester derived from glycerol and three fatty acids. Triglycerides are the main constituents of body fat in humans and other animals, as well as vegetable fat. They are also present in the blood to enable the bidirectional transference of adipose fat and blood glucose from the liver, and are a major component of human skin oils (Wikipedia). De novo biosynthesis of triglycerides is also known as the phosphatidic acid pathway, and it is mainly associated with the liver and adipose tissue. All membrane-localized enzymes are coloured dark green in the image. First, dihydroxyacetone phosphate (or glycerone phosphate) from glycolysis is used by the cytosolic enzyme glycerol-3-phosphate dehydrogenase [NAD(+)] to synthesize sn-glycerol 3-phosphate. Second, the mitochondrial outer membrane enzyme glycerol-3-phosphate acyltransferase esterifies an acyl-group to the sn-1 position of sn-glycerol 3-phosphate to form 1-acyl-sn-glycerol 3-phosphate (lysophosphatidic acid or LPA). The next three steps are localized to the endoplasmic reticulum membrane. The enzyme 1-acyl-sn-glycerol-3-phosphate acyltransferase converts LPA into phosphatidic acid (1,2-diacyl-sn-glycerol 3-phosphate) by esterifying an acyl-group to the sn-2 position of the glycerol backbone. Next, magnesium-dependent phosphatidate phosphatase catalyzes the conversion of phosphatidic acid into diacylglycerol. Last, the enzyme diacylglycerol O-acyltransferase synthesizes triacylglycerol from diacylglycerol and a fatty acyl-CoA.

Pathway: De Novo Triacylglycerol Biosynthesis TG(i-21:0/18:0/18:0) (SMP0104063, PW105103)